AGORA2 Staphylococcus aureus subsp aureus 21264: Glutamate metabolism
Organism: Staphylococcus aureus subsp aureus 21264
7 reactions and 8 genes.

1. 1-pyrroline-5-carboxylate dehydrogenase (P5CD), EC 1.5.1.12
   1-Pyrroline-5-carboxylate + 2 H2O + NAD+ => L-glutamate + H+ + NADH  (cytosol)
   Genes: SA21264_RS06410

2. Glutamine Synthetase (GLNS), EC 6.3.1.2
   ATP + L-glutamate + Ammonium => ADP + L-glutamine + H+ + phosphate  (cytosol)
   Genes: 904746.3.2596_18.peg

3. L-Glutamate:NADP+ oxidoreductase (transaminating) (GLUOX), EC 1.4.1.13
   2 L-glutamate + NADP+ <=> 2-Oxoglutarate + L-glutamine + H+ + NADPH  (cytosol)
   Genes: SA21264_RS14770 and SA21264_RS14765

4. D-alanine transaminase (ALATA_D), EC 2.6.1.21
   2-Oxoglutarate + D-alanine <=> D-Glutamate + Pyruvate  (cytosol)
   Genes: SA21264_RS08610

5. glutamate racemase (GLUR), EC 5.1.1.3
   D-Glutamate <=> L-glutamate  (cytosol)
   Genes: 904746.3.2489.peg

6. glutamate synthase (NADH2) (GLUSx), EC 1.4.1.13
   2-Oxoglutarate + L-glutamine + H+ + NADH => 2 L-glutamate + NAD+  (cytosol)
   Genes: 904746.3.2097_2.peg or 904746.3.2098_1.peg

7. 1-pyrroline-5-carboxylate dehydrogenase (PUTA3), EC 1.5.1.12
   L-Glutamate 5-semialdehyde + H2O + NAD+ => L-glutamate + 2 H+ + NADH  (cytosol)
   Genes: SA21264_RS06410